AGORA2 Escherichia coli P0305260 11: Plant polysaccharide degradation
Organism: Escherichia coli P0305260 11
4 reactions and 3 genes.

1. a-galactosidase (stachyose) (STYSGH), EC 3.2.1.22
   Water + Stachyose <-> D-Galactose + Raffinose  (cytosol)
   Genes: ECP030526011_RS22135

2. Raffinose galactohydrolase (RAFGH), EC 3.2.1.22
   Water + Raffinose -> D-Galactose + Sucrose  (cytosol)
   Genes: ECP030526011_RS22135

3. raffinose hydrolyzing enzyme (RAFH), EC 3.2.1.26
   Water + Raffinose -> D-Fructose + Melibiose  (cytosol)
   Genes: ECP030526011_RS23355 or ECP030526011_RS23365

4. a-galactosidase (melibiose) (GALS3), EC 3.2.1.22
   Water + Melibiose -> D-Galactose + D-glucose  (cytosol)
   Genes: ECP030526011_RS22135

Genes: ECP030526011_RS22135, ECP030526011_RS23355, ECP030526011_RS23365